The Consensus Genome-Scale Metabolic Model of Yeast (uditakankananonononono/weird-11-ai-evolved-biofactories): Pantothenate and coa biosynthesis
Organism: Saccharomyces cerevisiae S288C
11 reactions and 11 genes.

1. 2-dehydropantoate 2-reductase, EC 1.1.1.169
   2-dehydropantoate + H+ + NADPH => (R)-pantoate + NADP(+)  (cytoplasm)
   Genes: PAN5

2. pantothenate synthase, EC 6.3.2.1
   (R)-pantoate + ATP + beta-alanine => (R)-pantothenate + AMP + diphosphate + H+  (cytoplasm)
   Genes: PAN6

3. pantothenate kinase, EC 2.7.1.33
   (R)-pantothenate + ATP => (R)-4'-phosphopantothenic acid + ADP + H+  (cytoplasm)
   Genes: CAB1

4. phosphopantothenate-cysteine ligase, EC 6.3.2.5
   (R)-4'-phosphopantothenic acid + CTP + L-cysteine => CMP + diphosphate + H+ + N-[(R)-4-phosphonopantothenoyl]-L-cysteine  (cytoplasm)
   Genes: CAB2

5. phosphopantothenoylcysteine decarboxylase, EC 4.1.1.36
   H+ + N-[(R)-4-phosphonopantothenoyl]-L-cysteine => CO2 + pantetheine 4'-phosphate  (cytoplasm)
   Genes: CAB3 and SIS2 and VHS3

6. pantetheine-phosphate adenylyltransferase, EC 2.7.7.3
   ATP + H+ + pantetheine 4'-phosphate => 3'-dephospho-CoA + diphosphate  (cytoplasm)
   Genes: CAB4
   Evidence: PMID 19266201

7. dephospho-CoA kinase
   3'-dephospho-CoA + ATP => ADP + CoA + H+  (cytoplasm)
   Genes: CAB5

8. 3-methyl-2-oxobutanoate hydroxymethyltransferase, EC 2.1.2.11
   3-methyl-2-oxobutanoate + 5,10-methylenetetrahydrofolate + H2O => 2-dehydropantoate + THF  (mitochondrion)
   Genes: ECM31

9. acyl carrier protein synthase, EC 2.7.8.7
   CoA + H2O => adenosine 3',5'-bismonophosphate + 2 H+ + pantetheine 4'-phosphate  (mitochondrion)
   Genes: PPT2

10. panthetheine-phosphate adenylyltransferase
   ATP + H+ + pantetheine 4'-phosphate => 3'-dephospho-CoA + diphosphate  (mitochondrion)

11. dephospho-CoA kinase, EC 2.7.1.24
   3'-dephospho-CoA + ATP => ADP + CoA + H+  (mitochondrion)
   Genes: CAB5

Genes: PAN5, ECM31, PPT2, CAB5, CAB4, CAB1, PAN6, CAB2, CAB3, SIS2, VHS3